Oxidative phosphorylation - Blochmannia endosymbiont of Polyrhachis (Hedomyrma) turneri 675
KEGG pathway bed00190
Organism: Blochmannia endosymbiont of Polyrhachis (Hedomyrma) turneri 675 (Prokaryotes > Bacteria > Enterobacteria > Blochmanniella)
Projected from a reference pathway through KEGG orthologs, so not all of it need apply to this organism.
Class: Metabolism > Energy metabolism

## Reactions
* Succinate + Quinone => Fumarate + Hydroquinone. Quinone + Succinate <=> Hydroquinone + Fumarate (R02164, EC 1.3.5.1). Catalysed by succinate dehydrogenase flavoprotein subunit: sdhA (BTURN675_322); succinate dehydrogenase iron-sulfur subunit: sdhB (BTURN675_323); succinate dehydrogenase cytochrome b subunit: sdhC (BTURN675_320); succinate dehydrogenase membrane anchor subunit: sdhD (BTURN675_321).
* Ubiquinone + NADH + H+ => Ubiquinol + NAD+. Ubiquinone + NADH + H+ + 4 H+ <=> Ubiquinol + NAD+ + 4 H+ (R11945, EC 7.1.1.2). Catalysed by NADH-quinone oxidoreductase subunit A: nuoA (BTURN675_487); NADH-quinone oxidoreductase subunit B: nuoB (BTURN675_486); NADH-quinone oxidoreductase subunit E: nuoE (BTURN675_484); NADH-quinone oxidoreductase subunit F: nuoF (BTURN675_483); NADH-quinone oxidoreductase subunit G: nuoG (BTURN675_482); NADH-quinone oxidoreductase subunit H: nuoH (BTURN675_481); NADH-quinone oxidoreductase subunit I: nuoI (BTURN675_480); NADH-quinone oxidoreductase subunit J: nuoJ (BTURN675_479); NADH-quinone oxidoreductase subunit K: nuoK (BTURN675_478); NADH-quinone oxidoreductase subunit L: nuoL (BTURN675_477); NADH-quinone oxidoreductase subunit M: nuoM (BTURN675_476); NADH-quinone oxidoreductase subunit N: nuoN (BTURN675_475); NADH-quinone oxidoreductase subunit C/D: nuoC (BTURN675_485).

## Other genes on the map
* cyoE (BTURN675_230): Protoheme IX farnesyltransferase [K02257; EC 2.5.1.141]
* cyoD (BTURN675_231): cytochrome o ubiquinol oxidase protein [K02300]
* cyoC (BTURN675_232): Cytochrome o ubiquinol oxidase subunit 3 [K02299]
* cyoB (BTURN675_233): Ubiquinol oxidase subunit 1 [K02298; EC 7.1.1.3]
* cyoA (BTURN675_234): Ubiquinol oxidase subunit 2 [K02297; EC 7.1.1.3]
* atpA (BTURN675_006): ATP synthase subunit alpha [K02111; EC 7.1.2.2, 7.2.2.1]
* atpD (BTURN675_008): ATP synthase subunit beta [K02112; EC 7.1.2.2, 7.2.2.1]
* atpG (BTURN675_007): ATP synthase gamma chain [K02115]
* atpH (BTURN675_005): ATP synthase subunit delta [K02113]
* atpC (BTURN675_009): ATP synthase epsilon chain [K02114]
* atpB (BTURN675_002): ATP synthase subunit a [K02108]
* atpF (BTURN675_004): ATP synthase subunit b [K02109]
* atpE (BTURN675_003): ATP synthase subunit c [K02110]
* ppa (BTURN675_086): inorganic pyrophosphatase [K01507; EC 3.6.1.1]

## Modules complete in this genome
* NADH:quinone oxidoreductase, prokaryotes (M00144)
* Succinate dehydrogenase, prokaryotes (M00149)
* Cytochrome o ubiquinol oxidase (M00417)
* F-type ATPase, prokaryotes and chloroplasts (M00157)
